# Biosynthesis of amino acids - Mycoplasma phocae
KEGG pathway mpho01230
Organism: Mycoplasma phocae (Prokaryotes > Bacteria > Mycoplasmatota > Metamycoplasma)
Projected from a reference pathway through KEGG orthologs, so not all of it need apply to this organism.
Class: Pathway map

[Glycolysis, core module involving three-carbon compounds (module M00002, complete in this genome)]
(1) Glycerone phosphate <=> D-Glyceraldehyde 3-phosphate. D-Glyceraldehyde 3-phosphate <=> Glycerone phosphate (R01015, EC 5.3.1.1). Catalysed by triosephosphate isomerase (TIM): DA803_00900.
(2) D-Glyceraldehyde 3-phosphate <=> 3-Phospho-D-glyceroyl phosphate. D-Glyceraldehyde 3-phosphate + Orthophosphate + NAD+ <=> 3-Phospho-D-glyceroyl phosphate + NADH + H+ (R01061, EC 1.2.1.12). Catalysed by glyceraldehyde 3-phosphate dehydrogenase (phosphorylating): gap (DA803_02545).
(3) 3-Phospho-D-glyceroyl phosphate <=> 3-Phospho-D-glycerate. ATP + 3-Phospho-D-glycerate <=> ADP + 3-Phospho-D-glyceroyl phosphate (R01512, EC 2.7.2.3). Catalysed by phosphoglycerate kinase: pgk (DA803_00570).
(4) 3-Phospho-D-glycerate <=> 2-Phospho-D-glycerate. 2-Phospho-D-glycerate <=> 3-Phospho-D-glycerate (R01518, EC 5.4.2.12). Catalysed by 2,3-bisphosphoglycerate-independent phosphoglycerate mutase: DA803_03215.
(5) 2-Phospho-D-glycerate <=> Phosphoenolpyruvate. 2-Phospho-D-glycerate <=> Phosphoenolpyruvate + H2O (R00658, EC 4.2.1.11). Catalysed by enolase 1/2/3: DA803_00475.
(6) Phosphoenolpyruvate => Pyruvate. ATP + Pyruvate <=> ADP + Phosphoenolpyruvate (R00200, EC 2.7.1.40). Catalysed by pyruvate kinase: pyk (DA803_02630).

[Pentose phosphate pathway, non-oxidative phase, fructose-6P => ribose-5P (module M00007, partly present)]
(1) D-Fructose 6-phosphate + D-Glyceraldehyde 3-phosphate <=> D-Erythrose 4-phosphate + D-Xylulose 5-phosphate (R01067, EC 2.2.1.1). Catalysed by transketolase: DA803_01415.
(2) D-Erythrose 4-phosphate + D-Fructose 6-phosphate <=> Sedoheptulose 7-phosphate + D-Glyceraldehyde 3-phosphate. Reaction R08575. No gene is listed for this step.
(3) Sedoheptulose 7-phosphate + D-Glyceraldehyde 3-phosphate <=> D-Ribose 5-phosphate + D-Xylulose 5-phosphate (R01641, EC 2.2.1.1). Catalysed by transketolase: DA803_01415.
(4) D-Xylulose 5-phosphate <=> D-Ribulose 5-phosphate. D-Ribulose 5-phosphate <=> D-Xylulose 5-phosphate (R01529, EC 5.1.3.1). Catalysed by ribulose-phosphate 3-epimerase: DA803_03085.
(5) D-Ribulose 5-phosphate <=> D-Ribose 5-phosphate. D-Ribose 5-phosphate <=> D-Ribulose 5-phosphate (R01056, EC 5.3.1.6). Catalysed by ribose 5-phosphate isomerase B: DA803_01945.

[Further reactions]
L-Methionine => S-Adenosyl-L-methionine. Orthophosphate + Diphosphate + S-Adenosyl-L-methionine <=> ATP + L-Methionine + H2O (R00177, EC 2.5.1.6). Catalysed by S-adenosylmethionine synthetase: DA803_00565.
S-Adenosyl-L-homocysteine => S-Ribosyl-L-homocysteine. S-Adenosyl-L-homocysteine + H2O <=> S-Ribosyl-L-homocysteine + Adenine (R00194, EC 3.2.2.9). Catalysed by adenosylhomocysteine nucleosidase: DA803_00040.
Carbamoyl phosphate + L-Ornithine => L-Citrulline. Carbamoyl phosphate + L-Ornithine <=> Orthophosphate + L-Citrulline (R01398, EC 2.1.3.3). Catalysed by ornithine carbamoyltransferase: argF (DA803_00295).
D-Fructose 1,6-bisphosphate <=> D-Glyceraldehyde 3-phosphate. D-Fructose 1,6-bisphosphate <=> Glycerone phosphate + D-Glyceraldehyde 3-phosphate (R01068, EC 4.1.2.13). Catalysed by fructose-bisphosphate aldolase, class II: DA803_01295.
D-Ribose 5-phosphate => 5-Phospho-alpha-D-ribose 1-diphosphate. ATP + D-Ribose 5-phosphate <=> AMP + 5-Phospho-alpha-D-ribose 1-diphosphate (R01049, EC 2.7.6.1). Catalysed by ribose-phosphate pyrophosphokinase: DA803_00140.
Glycine <=> L-Serine. 5,10-Methylenetetrahydrofolate + Glycine + H2O <=> Tetrahydrofolate + L-Serine (R00945, EC 2.1.2.1). Catalysed by glycine hydroxymethyltransferase: glyA (DA803_03000).

[Modules complete in this genome]
Glycolysis, core module involving three-carbon compounds (M00002)
PRPP biosynthesis, ribose-5P => PRPP (M00005)
